# Mycolic acid biosynthesis - Lactococcus garvieae ATCC 49156
KEGG pathway lgr00074
Organism: Lactococcus garvieae ATCC 49156 (Prokaryotes > Bacteria > Bacilli > Lactococcus)
Genes are placed on KEGG's reference pathway by orthology. The organism may not use every step.
Class: Metabolism > Lipid metabolism

Mycolic acids are alpha-alkyl, beta-hydroxy long-chain fatty acids, which are essential components of the cell walls of mycobacteria and related bacteria such as Nocardia and Rhodococcus. The structures of mycolic acids are composed of a meromycolic chain and an alpha-branch. Functional groups and carbon chain lengths vary depending on the genus, species and strain levels of bacteria. Corynebacteria also synthesize mycolic acids, called corynomycolic acids, which are shorter and less modified than mycobacterial mycolic acids. In mycobacteria, the biosynthetic pathway starts with de novo synthesis and elongation of fatty acids by FAS I and FAS II, respectively. FAS II products undergo further elongation, desaturation and modification to produce meromycolic acids, while carboxylation of very-long-chain acyl-CoA further elongated by FAS I yields carboxyacyl-CoA (alpha-branch). Mycolic beta-ketoester formed by condensation of the activated meromycolic chain and the carboxylated acyl chain, upon reduction, leads to the mature mycolate, TMM (trehalose monomycolate). Mycolyltransferase (Ag85) then catalyzes the transfer of a mycolate from TMM to the cell wall arabinogalactan and to other TMMs to form mAGP and TDM (trehalose dimycolate), respectively.

Reactions:
Malonyl-CoA + Acyl-carrier protein => Malonyl-[acyl-carrier protein]. Malonyl-CoA + Acyl-carrier protein <=> CoA + Malonyl-[acyl-carrier protein] (R01626, EC 2.3.1.39). Catalysed by [acyl-carrier-protein] S-malonyltransferase: LCGT_0515.
Apo-[acyl-carrier protein] => Acyl-carrier protein. CoA + Apo-[acyl-carrier protein] <=> Adenosine 3',5'-bisphosphate + Acyl-carrier protein (R01625, EC 2.7.8.7). Catalysed by holo-[acyl-carrier protein] synthase: LCGT_0560.

Other genes on the map:
LCGT_0514: acyl carrier protein [K02078]
